2702.506 (emmamglass/bacterialvaginosis_interactions): Pyrimidine metabolism
Organism: Gardnerella vaginalis
34 reactions and 34 genes.
The model file names no subsystems; reactions are grouped by the subsystem or pathway that their identifiers have in BiGG, VMH, KEGG or MetaCyc, so a group may be only a fragment of its pathway.
The model names genes by KEGG entries, such as bih:BIP78_1623. These are probably homologs, not this organism's own genes.

1. 5'-Nucleotidase (Dcmp) (rxn29952_c), EC 3.1.3.-, 3.1.3.5
   dCMP + H2O → Deoxycytidine + Phosphate  (cytosol)
   Genes: bih:BIP78_1623

2. Cytidine-5'-Monophosphate Phosphohydrolase (rxn32982_c), EC 3.1.3.5, 3.1.3.91
   CMP + H2O → Cytidine + Phosphate  (cytosol)
   Genes: bih:BIP78_1623

3. CARBPSYN-RXN (rxn38060_c), EC 6.3.5.5
   H2CO3 + H2O + 2 ATP + L-Glutamine → Carbamoylphosphate + 2 ADP + Phosphate + L-Glutamate + 2 H+  (cytosol)
   Genes: gvh:HMPREF9231_0806 or haxi:HAALTHF_04080n or gvh:HMPREF9231_0807

4. ASPCARBTRANS-RXN (rxn35448_c), EC 2.1.3.2
   L-Aspartate + Carbamoylphosphate → N-Carbamoyl-L-aspartate + Phosphate + H+  (cytosol)
   Genes: gvg:HMPREF0421_20748

5. Dihydroorotase (rxn35449_c), EC 3.5.2.3
   H+ + N-Carbamoyl-L-aspartate ⇌ H2O + S-Dihydroorotate  (cytosol)
   Genes: gvg:HMPREF0421_20749

6. (S)-Dihydroorotate:Nad+ Oxidoreductase (rxn01361_c), EC 1.3.1.14, 1.3.3.2
   S-Dihydroorotate + NAD ⇌ Orotate + NADH + H+  (cytosol)
   Genes: gvg:HMPREF0421_20752

7. (S)-dihydroorotate:quinone oxidoreductase (rxn31423_c), EC 1.3.5.2
   Chinone + S-Dihydroorotate ⇌ Quinol + Orotate  (cytosol)
   Genes: gvh:HMPREF9231_1161

8. OPRT (rxn38243_c), EC 2.4.2.10
   PPi + H+ + Orotidylic acid ⇌ PRPP + Orotate  (cytosol)
   Genes: gvh:HMPREF9231_0811 or bla:BLA_0674

9. UMP diphosphorylase (rxn29942_c), EC 2.4.2.9
   Uracil + PRPP → PPi + H+ + UMP  (cytosol)
   Genes: gvg:HMPREF0421_20089

10. Rxnqt-4150 (rxn31059_c), EC 3.1.3.5
   UMP + H2O → Uridine + Phosphate  (cytosol)
   Genes: bih:BIP78_1623

11. Uridine:Phosphate Alpha-D-Ribosyltransferase (rxn01366_c), EC 2.4.2.2, 2.4.2.3
   Phosphate + Uridine ⇌ Uracil + Ribose 1-phosphate  (cytosol)
   Genes: psyt:DSAG12_03462

12. deoxyuridine:orthophosphate 2-deoxy-D-ribosyltransferase (rxn01799_c), EC 2.4.2.1, 2.4.2.23, 2.4.2.3
   Phosphate + Deoxyuridine ⇌ Uracil + deoxyribose-1-phosphate  (cytosol)
   Genes: psyt:DSAG12_03462

13. dTTP:uridine 5'-phosphotransferase (rxn01516_c), EC 2.7.1.48
   Uridine + TTP ⇌ H+ + UMP + dTDP  (cytosol)

14. Ump Kinase (rxn32095_c), EC 2.7.4.14, 2.7.4.22, 2.7.4.4
   ATP + H+ + UMP ⇌ ADP + UDP  (cytosol)
   Genes: gvg:HMPREF0421_20809 or ske:Sked_19860

15. dUTP:uridine 5'-phosphotransferase (rxn01679_c), EC 2.7.1.48
   Uridine + dUTP ⇌ H+ + UMP + dUDP  (cytosol)

16. 2'-Deoxyuridine 5'-diphosphate:oxidized-thioredoxin (rxn30431_c), EC 1.17.4.1
   UDP + trdrd ⇌ dUDP + H2O + trdox  (cytosol)
   Genes: gvh:HMPREF9231_0189 or gvg:HMPREF0421_21333 or mev:Metev_0772

17. ATP:dUMP phosphotransferase (rxn30447_c), EC 2.7.4.4, 2.7.4.9
   ATP + H+ + dUMP ⇌ ADP + dUDP  (cytosol)
   Genes: gvg:HMPREF0421_20269

18. Thioredoxin Reductase (Nadph) (rxn32758_c), EC 1.6.4.5, 1.8.1.9
   trdox + NADPH + H+ ⇌ trdrd + NADP  (cytosol)
   Genes: tvo:TVG1183005 or gvg:HMPREF0421_20118 or cmr:Cycma_1744 or tsm:ASU32_13775

19. 2'-Deoxycytidine diphosphate:oxidized-thioredoxin 2'-oxidoreductase (rxn30430_c), EC 1.17.4.1
   CDP + trdrd ⇌ dCDP + H2O + trdox  (cytosol)
   Genes: gvh:HMPREF9231_0189 or gvg:HMPREF0421_21333 or mev:Metev_0772

20. Cytidylate Kinase (rxn28376_c), EC 2.7.4.14, 2.7.4.25
   ATP + H+ + dCMP ⇌ ADP + dCDP  (cytosol)
   Genes: ske:Sked_19860

21. Thymidylate Kinase (rxn33672_c), EC 2.7.4.12, 2.7.4.13, 2.7.4.9
   ATP + H+ + dTMP ⇌ dTDP + ADP  (cytosol)
   Genes: gvg:HMPREF0421_20269

22. ATP:pseudouridine 5'-phosphotransferase (rxn02375_c), EC 2.7.1.83
   Pseudouridine + ATP ⇌ Pseudouridine 5'-phosphate + ADP + H+  (cytosol)
   Genes: gvg:HMPREF0421_21148

23. ODCase (rxn38244_c), EC 4.1.1.23
   Orotidylic acid + H+ → CO2 + UMP  (cytosol)
   Genes: gvg:HMPREF0421_20750 or gvh:HMPREF9231_0805

24. Cytidine-5'-Monophosphate Phosphoribohydrolase (rxn15049_c), EC 3.2.2.10
   H2O + CMP ⇌ Cytosine + alpha-D-Ribose 5-phosphate  (cytosol)
   Genes: prag:EKN56_03970

25. P1,P4-Bis(5'-Uridyl)-Tetraphosphate Uridylohydrolase (rxn00714_c), EC 3.6.1.17
   UppppU + H2O → UTP + H+ + UMP  (cytosol)
   Genes: pas:Pars_2202

26. CTP aminohydrolase (rxn00407_c), EC 3.5.4.13
   H2O + CTP + H+ ⇌ NH3 + UTP  (cytosol)
   Genes: gvg:HMPREF0421_20194

27. CTP synthase (rxn33242_c), EC 6.3.4.2
   H2O + ATP + L-Glutamine + UTP → ADP + Phosphate + L-Glutamate + CTP + 2 H+  (cytosol)
   Genes: gvh:HMPREF9231_0452

28. Utp:Ammonia Ligase (Adp-Forming) (rxn32058_c), EC 6.3.4.2
   ATP + NH3 + UTP → ADP + Phosphate + CTP + 2 H+  (cytosol)
   Genes: gvh:HMPREF9231_0452

29. Dctp Deaminase (rxn32567_c), EC 3.5.4.13
   dCTP + H2O + H+ ⇌ NH3 + dUTP  (cytosol)
   Genes: gvg:HMPREF0421_20194

30. Dutp Pyrophosphatase (rxn32257_c), EC 3.6.1.19, 3.6.1.23
   dUTP + H2O → PPi + 2 H+ + dUMP  (cytosol)
   Genes: gvh:HMPREF9231_1158 or hadh:FRZ61_49710 or gvg:HMPREF0421_20624 or cst:CLOST_0588

31. 5'-Nucleotidase (Dump) (rxn29956_c), EC 3.1.3.5
   dUMP + H2O → Deoxyuridine + Phosphate  (cytosol)
   Genes: bih:BIP78_1623

32. 5,10-Methylenetetrahydrofolate:dUMP C-methyltransferase (rxn32556_c), EC 2.1.1.45
   5-10-Methylenetetrahydrofolate + dUMP → dTMP + Dihydrofolate  (cytosol)
   Genes: gvg:HMPREF0421_20547

33. 5'-nucleotidase (dTMP) (rxn29955_c), EC 3.1.3.35, 3.1.3.5
   dTMP + H2O → Thymidine + Phosphate  (cytosol)
   Genes: bih:BIP78_1623

34. Cytidylate Kinase (rxn27766_c), EC 2.7.4.14, 2.7.4.25
   ATP + CMP + H+ ⇌ ADP + CDP  (cytosol)
   Genes: ske:Sked_19860

Genes: tvo:TVG1183005, gvg:HMPREF0421_20118, cmr:Cycma_1744, tsm:ASU32_13775, bih:BIP78_1623, gvh:HMPREF9231_0806, haxi:HAALTHF_04080n, gvh:HMPREF9231_0807, gvg:HMPREF0421_21148, gvh:HMPREF9231_1158, hadh:FRZ61_49710, gvg:HMPREF0421_20624, cst:CLOST_0588, gvg:HMPREF0421_20748, gvh:HMPREF9231_0189, gvg:HMPREF0421_21333, mev:Metev_0772, gvg:HMPREF0421_20750, gvh:HMPREF9231_0805, gvg:HMPREF0421_20752, gvg:HMPREF0421_20749, prag:EKN56_03970, gvg:HMPREF0421_20809, ske:Sked_19860, pas:Pars_2202, gvg:HMPREF0421_20194, gvh:HMPREF9231_1161, gvh:HMPREF9231_0811, bla:BLA_0674, gvh:HMPREF9231_0452, psyt:DSAG12_03462, gvg:HMPREF0421_20089, gvg:HMPREF0421_20269, gvg:HMPREF0421_20547